KBase model GCF_000833105.2: One carbon pool by folate
Organism: Clostridium beijerinckii
9 reactions and 6 genes.
The model file names no subsystems; reactions are grouped by the subsystem or pathway that their identifiers have in BiGG, VMH, KEGG or MetaCyc, so a group may be only a fragment of its pathway.

reaction | equation | compartment | EC | gene rule | PMID
5-methyltetrahydrofolate:NADP+ oxidoreductase | NADP + 5-Methyltetrahydrofolate <-> NADPH + H+ + 5-10-Methylenetetrahydrofolate | cytosol | 1.5.1.20 | LF65_RS09775 | -
5,10-methylenetetrahydrofolate:NADP+ oxidoreductase | NADP + 5-10-Methylenetetrahydrofolate <-> NADPH + 5-10-Methenyltetrahydrofolate | cytosol | 1.5.1.5 | LF65_RS09055 | -
5,10-Methenyltetrahydrofolate 5-hydrolase(decyclizing) | H2O + 5-10-Methenyltetrahydrofolate <-> H+ + 10-Formyltetrahydrofolate | cytosol | 3.5.4.9 | LF65_RS00635 or LF65_RS09055 | -
Formate:tetrahydrofolate ligase (ADP-forming) | ATP + Formate + Tetrahydrofolate <-> ADP + Phosphate + 10-Formyltetrahydrofolate | cytosol | 6.3.4.3 | LF65_RS00635 | -
5-Formiminotetrahydrofolate ammonia-lyase (cyclizing) | NH3 + 5-10-Methenyltetrahydrofolate -> 2 H+ + 5-Formiminotetrahydrofolate | cytosol | 4.3.1.4 | LF65_RS05115 | -
5-methyltetrahydrofolate:NAD+ oxidoreductase | NAD + 5-Methyltetrahydrofolate <-> NADH + H+ + 5-10-Methylenetetrahydrofolate | cytosol | 1.5.1.20 | LF65_RS09775 | -
5-Formyltetrahydrofolate cyclo-ligase (ADP-forming) | ATP + 5-Formyltetrahydrofolate -> ADP + Phosphate + 5-10-Methenyltetrahydrofolate | cytosol | 6.3.3.2 | LF65_RS01530 | -
5,6,7,8-Tetrahydrofolate:NADP+ oxidoreductase | NADP + Tetrahydrofolate <-> NADPH + H+ + Dihydrofolate | cytosol | 1.5.1.3 | LF65_RS27235 | -
Dihydrofolate:NADP+ oxidoreductase | NADP + Dihydrofolate <-> NADPH + H+ + Folate | cytosol | 1.5.1.3 | LF65_RS27235 | -